A KEGG organism pathway
Organism: Helicobacter pylori Shi112 (Prokaryotes > Bacteria > Campylobacterota > Helicobacter)
Derived from the reference map by orthology, which does not show that the pathway is active here.

## Reaction sequence 1 (genes listed for only part of it)
(1) alpha-D-Glucose => alpha-D-Glucose 6-phosphate. ATP + alpha-D-Glucose <=> ADP + alpha-D-Glucose 6-phosphate (R01786, EC 2.7.1.2). Catalysed by glucokinase: glk (HPSH112_05455).
(2) alpha-D-Glucose 6-phosphate <=> D-Fructose 6-phosphate (R13199, EC 5.3.1.9). Catalysed by glucose-6-phosphate isomerase: pgi (HPSH112_05800).
(3) D-Fructose 6-phosphate => D-Fructose 1,6-bisphosphate. Reaction R00756 or R05805. No gene is listed for this step.
(4) D-Fructose 1,6-bisphosphate <=> Glycerone phosphate + D-Glyceraldehyde 3-phosphate (R01068, EC 4.1.2.13). Catalysed by fructose-bisphosphate aldolase, class II: HPSH112_00860.
(5) Glycerone phosphate <=> D-Glyceraldehyde 3-phosphate. D-Glyceraldehyde 3-phosphate <=> Glycerone phosphate (R01015, EC 5.3.1.1). Catalysed by triosephosphate isomerase (TIM): tpiA (HPSH112_00955).
(6) D-Glyceraldehyde 3-phosphate <=> 3-Phospho-D-glyceroyl phosphate. D-Glyceraldehyde 3-phosphate + Orthophosphate + NAD+ <=> 3-Phospho-D-glyceroyl phosphate + NADH + H+ (R01061, EC 1.2.1.12). Catalysed by glyceraldehyde 3-phosphate dehydrogenase (phosphorylating): HPSH112_04785, HPSH112_06750.
(7) 3-Phospho-D-glyceroyl phosphate <=> 3-Phospho-D-glycerate. ATP + 3-Phospho-D-glycerate <=> ADP + 3-Phospho-D-glyceroyl phosphate (R01512, EC 2.7.2.3). Catalysed by phosphoglycerate kinase: pgk (HPSH112_06745).
(8) 3-Phospho-D-glycerate <=> 2-Phospho-D-glycerate. 2-Phospho-D-glycerate <=> 3-Phospho-D-glycerate (R01518, EC 5.4.2.12). Catalysed by 2,3-bisphosphoglycerate-independent phosphoglycerate mutase: HPSH112_05055.
(9) 2-Phospho-D-glycerate <=> Phosphoenolpyruvate. 2-Phospho-D-glycerate <=> Phosphoenolpyruvate + H2O (R00658, EC 4.2.1.11). Catalysed by enolase 1/2/3: eno (HPSH112_00755).
(10) Phosphoenolpyruvate => Pyruvate. Reaction R00200. No gene is listed for this step.

## Further reactions
  D-Fructose 1,6-bisphosphate => D-Fructose 6-phosphate. D-Fructose 1,6-bisphosphate + H2O <=> D-Fructose 6-phosphate + Orthophosphate (R00762, EC 3.1.3.11). Catalysed by fructose-1,6-bisphosphatase I: HPSH112_07860.
  Pyruvate <=> Acetyl-CoA. 2 Reduced ferredoxin + Acetyl-CoA + CO2 + 2 H+ <=> 2 Oxidized ferredoxin + Pyruvate + CoA (R01196, EC 1.2.7.1, 1.2.7.11). Catalysed by pyruvate ferredoxin oxidoreductase alpha subunit: porA (HPSH112_05495); pyruvate ferredoxin oxidoreductase beta subunit: HPSH112_05500; pyruvate ferredoxin oxidoreductase delta subunit: porD (HPSH112_05490); pyruvate ferredoxin oxidoreductase gamma subunit: HPSH112_05485; 2-oxoglutarate/2-oxoacid ferredoxin oxidoreductase subunit alpha: oorA (HPSH112_04075); 2-oxoglutarate/2-oxoacid ferredoxin oxidoreductase subunit beta: oorB (HPSH112_04070).
  beta-D-Glucose => beta-D-Glucose 6-phosphate. ATP + beta-D-Glucose <=> ADP + beta-D-Glucose 6-phosphate (R01600, EC 2.7.1.2). Catalysed by glucokinase: glk.
  alpha-D-Glucose 6-phosphate <=> beta-D-Glucose 6-phosphate (R02739, EC 5.3.1.9). Catalysed by glucose-6-phosphate isomerase: pgi.
  alpha-D-Glucose 6-phosphate <=> beta-D-Fructose 6-phosphate (R02740, EC 5.3.1.9). Catalysed by glucose-6-phosphate isomerase: pgi.
  Pyruvate <=> Phosphoenolpyruvate. ATP + Pyruvate + H2O <=> AMP + Phosphoenolpyruvate + Orthophosphate (R00199, EC 2.7.9.2). Catalysed by pyruvate, water dikinase: HPSH112_00580.
  Acetate => Acetyl-CoA. ATP + Acetate + CoA <=> AMP + Diphosphate + Acetyl-CoA (R00235, EC 6.2.1.1). Catalysed by acetyl-CoA synthetase: HPSH112_02285.
  Ethanol <=> Acetaldehyde. Ethanol + NADP+ <=> Acetaldehyde + NADPH + H+ (R00746, EC 1.1.1.2). Catalysed by alcohol dehydrogenase (NADP+): HPSH112_05460.
  D-Glucose 1-phosphate <=> alpha-D-Glucose 6-phosphate (R00959, EC 5.4.2.2). Catalysed by phosphomannomutase / phosphoglucomutase: HPSH112_06380.

This pathway is Glycolysis / Gluconeogenesis - Helicobacter pylori Shi112.
KEGG pathway hhp00010
Class: Metabolism > Carbohydrate metabolism

## Modules complete in this genome
  Pyruvate oxidation, pyruvate => acetyl-CoA (M00307)
